AGORA2 Salmonella enterica subsp enterica serovar Heidelberg str SL486: Vitamin B2 metabolism
Organism: Salmonella enterica subsp enterica serovar Heidelberg str SL486
14 reactions and 17 genes.

reaction | equation | compartment | EC | gene rule | PMID
3,4-Dihydroxy-2-butanone-4-phosphate synthase | D-ribulose 5-phosphate(2-) => 3,4-dihydroxy-2-butanone 4-phosphate + Formate + proton | cytosol | 4.1.99.12 | (WP_001176284.1 or SEHB_RS05700) and SEHB_RS12960 | -
riboflavin synthase | 4-(1-D-Ribitylamino)-5-aminouracil + 3,4-dihydroxy-2-butanone 4-phosphate => 6,7-Dimethyl-8-(1-D-ribityl)lumazine + 2 Water + hydrogenphosphate | cytosol | 2.5.1.9 | SEHB_RS01125 or WP_001021373.1 | -
riboflavin synthase | 2 6,7-Dimethyl-8-(1-D-ribityl)lumazine => 4-(1-D-Ribitylamino)-5-aminouracil + Riboflavin | cytosol | 2.5.1.9 | SEHB_RS04240 | -
CTP:riboflavin 5-phosphotransferase | CTP + Riboflavin <=> CDP + FMN + proton | cytosol | - | WP_000706465.1 | -
Acid Phosphatase (FMN) | FMN + Water => hydrogenphosphate + Riboflavin | cytosol | 3.1.3.2 | WP_000985539.1 or WP_000217908.1 | -
Riboflavin Kinase | ATP + Riboflavin => ADP + FMN + proton | cytosol | 2.7.1.26 | SEHB_RS15295 and SEHB_RS15295 | -
FMN Adenylyltransferase | ATP + FMN + proton => Flavin adenine dinucleotide oxidized + Diphosphate | cytosol | 2.7.7.2 | SEHB_RS15295 and SEHB_RS15295 | -
Ferroxidase | 4 Fe2+ + 4 proton + O2 => 4 Fe3+ + 2 Water | cytosol | 1.16.3.1 | SEHB_RS03195 | -
GTP cyclohydrolase II | GTP + 3 Water => 2,5-Diamino-6-hydroxy-4-(5-phosphoribosylamino)-pyrimidine + Formate + 2 proton + Diphosphate | cytosol | 3.5.4.25 | SEHB_RS05700 or WP_001176284.1 | -
diaminohydroxyphosphoribosylaminopyrimidine deaminase | 2,5-Diamino-6-hydroxy-4-(5-phosphoribosylamino)-pyrimidine + Water + proton => 5-Amino-6-(5-phosphoribosylamino)uracil + Ammonium | cytosol | 3.5.4.26 | SEHB_RS01120 and SEHB_RS01120 | -
5-amino-6-(5-phosphoribosylamino)uracil reductase | 5-Amino-6-(5-phosphoribosylamino)uracil + proton + Nicotinamide adenine dinucleotide phosphate - reduced => 5-Amino-6-(5-phosphoribitylamino)uracil + Nicotinamide adenine dinucleotide phosphate | cytosol | 1.1.1.193 | SEHB_RS01120 or SEHB_RS01120 | -
pyrimidine phosphatase | 5-Amino-6-(5-phosphoribitylamino)uracil + Water => 4-(1-D-Ribitylamino)-5-aminouracil + hydrogenphosphate | cytosol | 3.1.3.- | - | -
GTP diphosphokinase | ATP + GTP => AMP + Guanosine 3-diphosphate 5-triphosphate + proton | cytosol | 2.7.6.5 | SEHB_RS11685 or SEHB_RS08340 | -
5-Nucleotidase (dTMP) | Water + NMN => hydrogenphosphate + N-Ribosylnicotinamide | cytosol | 3.1.3.35, 3.1.3.5, 3.1.3.89 | (SEHB_RS17675 or SEHB_RS01510) or SEHB_RS15660 | -